One subsystem of EMBL GEMs Odoribacter splanchnicus DSM 20712 DSM 220712, a genome-scale metabolic model of Odoribacter splanchnicus DSM 20712 DSM 220712: 14 reactions and 14 genes.
The model file names no subsystems; reactions are grouped by the subsystem or pathway that their identifiers have in BiGG, VMH, KEGG or MetaCyc, so a group may be only a fragment of its pathway.

reaction | equation | compartment | EC | gene rule | PMID
N-Formyl-L-glutamate amidohydrolase | H2O + N-Formyl-L-glutamate → Formate + L-Glutamate + 2 H+ | cytosol | 3.5.1.68 | - | -
Histidinol-phosphate transaminase | L-Glutamate + 3-(Imidazol-4-yl)-2-oxopropyl phosphate → 2-Oxoglutarate + L-Histidinol phosphate | cytosol | 2.6.1.9 | hisC or CKW01_RS18125 | -
Histidinol-phosphatase | H2O + L-Histidinol phosphate → L-Histidinol + Phosphate | cytosol | 3.1.3.15 | CKW01_RS02950 or CKW01_RS02965 or hisB | -
Histidinol dehydrogenase | H2O + L-Histidinol + 2 NAD+ → 3 H+ + L-Histidine + 2 NADH | cytosol | 1.1.1.23 | hisD | -
Histidase r | L-Histidine → Ammonium + Urocanate | cytosol | 4.3.1.3 | hutH | -
Urocanase | H2O + Urocanate → 4-Imidazolone-5-propanoate | cytosol | 4.2.1.49 | CKW01_RS01965 | -
Imidazolonepropionase | H2O + 4-Imidazolone-5-propanoate → H+ + N-Formimidoyl-L-glutamate | cytosol | 3.5.2.7 | hutI | -
Phosphoribosylpyrophosphate synthetase | ATP + Alpha-D-Ribose 5-phosphate ⇌ AMP + H+ + 5-Phospho-alpha-D-ribose 1-diphosphate | cytosol | 2.7.6.1 | CKW01_RS13460 | -
ATP phosphoribosyltransferase | ATP + 5-Phospho-alpha-D-ribose 1-diphosphate → Diphosphate + 1-(5-Phosphoribosyl)-ATP | cytosol | 2.4.2.17 | hisG | -
Phosphoribosyl-ATP pyrophosphatase | H2O + 1-(5-Phosphoribosyl)-ATP → H+ + Diphosphate + 1-(5-Phosphoribosyl)-AMP | cytosol | 3.6.1.31 | hisIE | -
Phosphoribosyl-AMP cyclohydrolase | H2O + 1-(5-Phosphoribosyl)-AMP → 1-(5-Phosphoribosyl)-5-[(5-phosphoribosylamino)methylideneamino]imidazole-4-carboxamide | cytosol | 3.5.4.19 | hisIE | -
1-(5-phosphoribosyl)-5-[(5-phosphoribosylamino)methylideneamino)imidazole-4-carboxamide isomerase | 1-(5-Phosphoribosyl)-5-[(5-phosphoribosylamino)methylideneamino]imidazole-4-carboxamide ⇌ 5-[(5-phospho-1-deoxyribulos-1-ylamino)methylideneamino]-1-(5-phosphoribosyl)imidazole-4-carboxamide | cytosol | 5.3.1.16 | hisA | -
Imidazole-glycerol-3-phosphate synthase | L-Glutamine + 5-[(5-phospho-1-deoxyribulos-1-ylamino)methylideneamino]-1-(5-phosphoribosyl)imidazole-4-carboxamide → 5-Amino-1-(5-Phospho-D-ribosyl)imidazole-4-carboxamide + D-erythro-1-(Imidazol-4-yl)glycerol 3-phosphate + L-Glutamate + H+ | cytosol | 4.1.3.- | hisF | -
Imidazoleglycerol-phosphate dehydratase | D-erythro-1-(Imidazol-4-yl)glycerol 3-phosphate → H2O + 3-(Imidazol-4-yl)-2-oxopropyl phosphate | cytosol | 4.2.1.19 | hisB | -

Subsystem: Histidine metabolism